One subsystem of KBase model GCF_000802245.2, a genome-scale metabolic model of Streptomyces pluripotens: 3 reactions and 2 genes.
The model file names no subsystems; reactions are grouped by the subsystem or pathway that their identifiers have in BiGG, VMH, KEGG or MetaCyc, so a group may be only a fragment of its pathway.

- 2 Geranylgeranyl diphosphate -> PPi + H+ + Prephytoene diphosphate in the cytosol. Geranylgeranyl-diphosphate:geranylgeranyl-diphosphate geranylgeranyltransferase (EC 2.5.1.32, 2.5.1.99), encoded by LK06_RS01890 and LK06_RS28725.
- Prephytoene diphosphate -> PPi + H+ + 15-cis-Phytoene in the cytosol. prephytoene diphosphate:geranylgeranyl-diphosphate geranylgeranyltransferase (EC 2.5.1.32), encoded by LK06_RS01890 and LK06_RS28725.
- Prephytoene diphosphate -> PPi + H+ + Phytoene in the cytosol. prephytoene diphosphate:geranylgeranyl-diphosphate geranylgeranyltransferase (EC 2.5.1.32), encoded by LK06_RS01890 and LK06_RS28725.

Genes: LK06_RS01890, LK06_RS28725

Subsystem: Carotenoid biosynthesis